Pathway: Ascorbate and aldarate metabolism - Klebsiella michiganensis KCTC 1686
KEGG pathway kox00053
Organism: Klebsiella michiganensis KCTC 1686 (Prokaryotes > Bacteria > Enterobacteria > Klebsiella)
Projected from a reference pathway through KEGG orthologs, so not all of it need apply to this organism.
Class: Metabolism > Carbohydrate metabolism

Ascorbate degradation, ascorbate => D-xylulose-5P (module M00550, complete in this genome)
1. Ascorbate => L-Ascorbate 6-phosphate. Protein N(pi)-phospho-L-histidine + Ascorbate <=> Protein histidine + L-Ascorbate 6-phosphate (R07671, EC 2.7.1.194). Catalysed by ascorbate PTS system EIIA or EIIAB component: KOX_26465, KOX_20845, KOX_15940, KOX_06990, KOX_08935; ascorbate PTS system EIIB component: KOX_26460, KOX_15960, KOX_20840, KOX_06970, KOX_08930; ascorbate PTS system EIIC component: ulaA (KOX_26455), KOX_15955, ulaA (KOX_20835), KOX_06975, ulaA (KOX_08925).
2. L-Ascorbate 6-phosphate => 3-Dehydro-L-gulonate 6-phosphate. L-Ascorbate 6-phosphate + H2O <=> 3-Dehydro-L-gulonate 6-phosphate (R07677, EC 3.1.1.-). Catalysed by L-ascorbate 6-phosphate lactonase: KOX_08920.
3. 3-Dehydro-L-gulonate 6-phosphate => L-Xylulose 5-phosphate. 3-Dehydro-L-gulonate 6-phosphate + H+ <=> L-Xylulose 5-phosphate + CO2 (R07125, EC 4.1.1.85). Catalysed by 3-dehydro-L-gulonate-6-phosphate decarboxylase: ulaD (KOX_08940), sgbH (KOX_05700).
4. L-Xylulose 5-phosphate => L-Ribulose 5-phosphate. L-Ribulose 5-phosphate <=> L-Xylulose 5-phosphate (R03244, EC 5.1.3.22). Catalysed by L-ribulose-5-phosphate 3-epimerase: KOX_08945, KOX_05705, KOX_14475.
5. L-Ribulose 5-phosphate <=> D-Xylulose 5-phosphate (R05850, EC 5.1.3.4). Catalysed by L-ribulose-5-phosphate 4-epimerase: sgaE (KOX_08950), sgbE (KOX_14480), sgbE (KOX_05710), araD (KOX_10755).

UDP-GlcA/GalA biosynthesis, UDP-Glc => UDP-GlcA => UDP-GalA (module M00999, complete in this genome)
1. UDP-glucose => UDP-glucuronate. UDP-glucose + H2O + 2 NAD+ <=> UDP-glucuronate + 2 NADH + 2 H+ (R00286, EC 1.1.1.22). Catalysed by UDPglucose 6-dehydrogenase: KOX_25120.
2. UDP-glucuronate <=> UDP-D-galacturonate (R01385, EC 5.1.3.6). Catalysed by UDP-glucuronate 4-epimerase: KOX_25105.

Further reactions
- D-Glucarate <=> 5-Dehydro-4-deoxy-D-glucarate. D-Glucarate <=> 5-Dehydro-4-deoxy-D-glucarate + H2O (R02752, EC 4.2.1.40). Catalysed by glucarate dehydratase: KOX_01175.
- 5-Dehydro-4-deoxy-D-glucarate <=> 2-Hydroxy-3-oxopropanoate + Pyruvate. 5-Dehydro-4-deoxy-D-glucarate <=> Pyruvate + 2-Hydroxy-3-oxopropanoate (R02754, EC 4.1.2.20). Catalysed by 2-dehydro-3-deoxyglucarate aldolase: KOX_03470.
- 2-Hydroxy-3-oxopropanoate + Pyruvate <=> 2-Dehydro-3-deoxy-D-glucarate (R03277, EC 4.1.2.20). Catalysed by 2-dehydro-3-deoxyglucarate aldolase: KOX_03470.
- D-Glucarate <=> 2-Dehydro-3-deoxy-D-glucarate. D-Glucarate <=> 2-Dehydro-3-deoxy-D-glucarate + H2O (R08056, EC 4.2.1.40). Catalysed by glucarate dehydratase: KOX_01175.
- L-Galactonate => D-Tagaturonate. L-Galactonate + NAD+ <=> D-Tagaturonate + NADH + H+ (R12146, EC 1.1.1.414). Catalysed by L-galactonate 5-dehydrogenase: KOX_10125.
- L-Arabinono-1,4-lactone <=> L-Arabinonate. L-Arabinono-1,4-lactone + H2O <=> L-Arabinonate (R02526, EC 3.1.1.15). Catalysed by L-arabinonolactonase: KOX_24440.
- 3-Dehydro-L-gulonate <=> (4R,5S)-4,5,6-Trihydroxy-2,3-dioxohexanoate. 3-Dehydro-L-gulonate + NAD+ <=> (4R,5S)-4,5,6-Trihydroxy-2,3-dioxohexanoate + NADH + H+ (R02637, EC 1.1.1.130). Catalysed by 3-dehydro-L-gulonate 2-dehydrogenase: KOX_05675.
- 3-Dehydro-L-gulonate <=> (4R,5S)-4,5,6-Trihydroxy-2,3-dioxohexanoate. 3-Dehydro-L-gulonate + NADP+ <=> (4R,5S)-4,5,6-Trihydroxy-2,3-dioxohexanoate + NADPH + H+ (R02639, EC 1.1.1.130). Catalysed by 3-dehydro-L-gulonate 2-dehydrogenase: KOX_05675.
- D-Galactarate <=> 5-Dehydro-4-deoxy-D-glucarate. D-Galactarate <=> 5-Dehydro-4-deoxy-D-glucarate + H2O (R05608, EC 4.2.1.42). Catalysed by galactarate dehydratase: KOX_03480; L-talarate/galactarate dehydratase: KOX_19905.
- 3-Dehydro-L-gulonate => 3-Dehydro-L-gulonate 6-phosphate. 3-Dehydro-L-gulonate + ATP <=> 3-Dehydro-L-gulonate 6-phosphate + ADP (R07127, EC 2.7.1.53). Catalysed by L-xylulokinase: KOX_14470, KOX_20985, KOX_05695.

Modules complete in this genome
- Ascorbate degradation, ascorbate => D-xylulose-5P (M00550)
- UDP-GlcA/GalA biosynthesis, UDP-Glc => UDP-GlcA => UDP-GalA (M00999)
